Path2Models BMID000000141198: Glucosinolate biosynthesis
Organism: Corynebacterium aurimucosum (strain ATCC 700975 / DSM 44827 / CN-1)
3 reactions and 3 genes.
The model assigns no subsystems; reactions are grouped by the KEGG pathway of their KEGG reaction, so a group may be only a fragment of its pathway. Arrows are two-way because the pipeline did not curate directions.

- 3-methyl-2-oxobutanoate + L-glutamate ⇌ L-valine zwitterion + 2-oxoglutarate in the intracellular. L-Valine:2-oxoglutarate aminotransferase (EC 2.6.1.42, 2.6.1.6), encoded by CAURI_RS08880 or CAURI_RS12240 or MetaCyc_GMCS_685_MONOMER.
- 2-oxoglutarate + L-isoleucine zwitterion ⇌ (S)-3-methyl-2-oxovalerate + L-glutamate in the intracellular. L-Isoleucine:2-oxoglutarate aminotransferase (EC 2.6.1.42, 2.6.1.67), encoded by CAURI_RS08880 or MetaCyc_GMCS_685_MONOMER.
- 4-methyl-2-oxopentanoate + L-glutamate ⇌ L-leucine zwitterion + 2-oxoglutarate in the intracellular. L-Leucine:2-oxoglutarate aminotransferase (EC 2.6.1.42, 2.6.1.6, 2.6.1.67), encoded by CAURI_RS08880 or MetaCyc_GMCS_685_MONOMER.